One subsystem of Automatically generated model for Zebrafish-Brain-het - Zebrafish-Brain-het (SimonLammmm/ad-pd-retinoid), a genome-scale metabolic model of an organism or community that the file does not name: 19 reactions.
The model file names no subsystems; reactions are grouped by the subsystem or pathway that their identifiers have in BiGG, VMH, KEGG or MetaCyc, so a group may be only a fragment of its pathway.

reaction | equation | compartment | EC | gene rule | PMID
(S)-malate:NAD+ oxidoreductase [cytosol] | NAD+ + L-Malate ⇌ NADH + Oxaloacetate + H+ | cytoplasm | 1.1.1.37 | - | -
ITP:oxaloacetate carboxy-lyase (adding ITP; phosphoenolpyruvate-forming); [cytosol] | Oxaloacetate + ITP → CO2 + Phosphoenolpyruvate + IDP | cytoplasm | 4.1.1.32 | - | -
(S)-malate:NAD+ oxidoreductase [mitochondria] | NAD+ + L-Malate ⇌ NADH + Oxaloacetate + H+ | mitochondrial matrix | 1.1.1.37 | - | -
acetyl-CoA:oxaloacetate C-acetyltransferase (thioester-hydrolysing) [mitochondria] | H2O + Acetyl-CoA + Oxaloacetate → CoA + Citrate | mitochondrial matrix | 2.3.3.1 | - | -
citrate hydroxymutase [mitochondria] | Citrate ⇌ Isocitrate | mitochondrial matrix | 4.2.1.3 | - | -
Isocitrate:NAD+ oxidoreductase (decarboxylating) [mitochondria] | NAD+ + Isocitrate → NADH + CO2 + 2-Oxoglutarate + H+ | mitochondrial matrix | 1.1.1.41 | - | -
2-Oxoglutarate dehydrogenase complex [mitochondria] | NAD+ + CoA + 2-Oxoglutarate → NADH + CO2 + H+ + Succinyl-CoA | mitochondrial matrix | 2.3.1.61, 1.8.1.4, 1.2.4.2 | - | -
Succinate:CoA ligase (GDP-forming) [mitochondria] | CoA + Succinate + GTP ⇌ Phosphate + GDP + Succinyl-CoA | mitochondrial matrix | 6.2.1.4 | - | -
Succinate:CoA ligase (IDP-forming) [mitochondria] | CoA + Succinate + ITP ⇌ Phosphate + Succinyl-CoA + IDP | mitochondrial matrix | 6.2.1.4 | - | -
acetyl-CoA:oxaloacetate C-acetyltransferase [(pro-S)-carboxymethyl-forming, ADP-phosphorylating] [cytosol] | ATP + CoA + Citrate → ADP + Phosphate + Acetyl-CoA + Oxaloacetate | cytoplasm | 2.3.3.8 | - | -
Succinate:CoA ligase (ADP-forming) [mitochondria] | ATP + CoA + Succinate → ADP + Phosphate + Succinyl-CoA | mitochondrial matrix | 6.2.1.5 | - | -
Succinate:(acceptor) oxidoreductase [mitochondria] | FAD + Succinate ⇌ Fumarate + FADH2 | mitochondrial matrix | 1.3.5.1 | - | -
(S)-malate hydro-lyase (fumarate-forming) [mitochondria] | L-Malate ⇌ H2O + Fumarate | mitochondrial matrix | 4.2.1.2 | - | -
(S)-malate hydro-lyase (fumarate-forming) [cytosol] | L-Malate ⇌ H2O + Fumarate | cytoplasm | 4.2.1.2 | - | -
citrate hydroxymutase [cytosol] | Citrate ⇌ Isocitrate | cytoplasm | 4.2.1.3 | - | -
Isocitrate:NADP+ oxidoreductase (decarboxylating) [cytosol] | NADP+ + Isocitrate → NADPH + CO2 + 2-Oxoglutarate + H+ | cytoplasm | 1.1.1.42 | - | -
isocitrate hydro-lyase (cis-aconitate-forming) [cytosol] | H2O + Cis-Aconitate ⇌ Isocitrate | cytoplasm | 4.2.1.3 | - | -
citrate hydro-lyase (cis-aconitate-forming) [cytosol] | Citrate ⇌ H2O + Cis-Aconitate | cytoplasm | 4.2.1.3 | - | -
Succinate:ubiquinone oxidoreductase [mitochondrial inner membrane] | Succinate + Ubiquinone → Fumarate + Ubiquinol | mitochondrial matrix | 1.3.5.1, 1.3.99.1 | - | -

Subsystem: Citric Acid Cycle